1069640.6 (emmamglass/ProbioticsAndWomensHealth): Riboflavin metabolism
Organism: Sneathia vaginalis
4 reactions and 9 genes.
The model file names no subsystems; reactions are grouped by the subsystem or pathway that their identifiers have in BiGG, VMH, KEGG or MetaCyc, so a group may be only a fragment of its pathway.
Identifiers like hhw:NCTC503_00801 are KEGG genes, often of other species, which seem to stand in for this genome's matching genes.

- 5-Amino-6--5-phosphoribitylaminouracil + H2O -> 4--1-D-Ribitylamino-5-aminouracil + Phosphate in the cytosol. 5-amino-6-(5-phosphoribitylamino)uracil phosphatase (EC 3.1.3.-, 3.1.3.104), encoded by hhw:NCTC503_00801 or hmn:HM131_02740 or vhl:BME96_15615 or bthv:CQJ30_07105 or erm:EYR00_04730.
- Riboflavin + ATP <-> ADP + FMN in the cytosol. ATP:riboflavin 5'-phosphotransferase (EC 2.7.1.26), encoded by fpla:A4U99_08190 or sns:VC03_03395 or sbr:SY1_23010.
- ATP + FMN -> FAD + PPi in the cytosol. ATP:FMN adenylyltransferase (EC 2.7.7.2), encoded by fpla:A4U99_08190 or sns:VC03_03395 or sbr:SY1_23010.
- H2O + FMN -> Phosphate + H+ + Riboflavin in the cytosol. Fmn Hydrolase (EC 3.1.3.-, 3.1.3.102, 3.1.3.2), encoded by sns:VC03_01520 or erm:EYR00_04730.

Genes: hhw:NCTC503_00801, hmn:HM131_02740, vhl:BME96_15615, bthv:CQJ30_07105, erm:EYR00_04730, fpla:A4U99_08190, sns:VC03_03395, sbr:SY1_23010, sns:VC03_01520